One subsystem of Path2Models BMID000000142686, a genome-scale metabolic model of Chlamydia trachomatis L2b/Ams5: 43 reactions and 11 genes.
The model assigns no subsystems; reactions are grouped by the KEGG pathway of their KEGG reaction, so a group may be only a fragment of its pathway. Arrows are two-way because the pipeline did not curate directions.

- H(+) + NADH(2-) + (2E)-Octadecenoyl-[acp] ⇌ Octadecanoyl-[acyl-carrier protein] + NAD(+) in the intracellular. R07765 (EC 1.3.1.93), encoded by L2BAMS5_00105.
- H(+) + NADH(2-) + trans-Hexadec-2-enoyl-[acp] ⇌ NAD(+) + palmitoyl-[acyl-carrier protein] in the intracellular. Hexadecanoyl-[acyl-carrier protein]:malonyl-CoA C-acyltransferase(decarboxylating, oxoacyl- and enoyl-reducing) (EC 1.3.1.9, 2.3.1.86), encoded by L2BAMS5_00105.
- CO(2) + 3-Oxostearoyl-[acp] + holo-[acyl-carrier protein] ⇌ carboxyacetyl-[acyl-carrier protein] + palmitoyl-[acyl-carrier protein] in the intracellular. R07762 (EC 2.3.1.179, 2.3.1.199, 2.3.1.41), encoded by L2BAMS5_00819.
- H(+) + trans-Hexadec-2-enoyl-[acp] + NADPH ⇌ NADP(+) + palmitoyl-[acyl-carrier protein] in the intracellular. Hexadecanoyl-[acyl-carrier protein:malonyl-CoA C-acyltransferase(decarboxylating, oxoacyl- and enoyl-reducing and thioester-hydrolysing) (EC 1.3.1.10, 2.3.1.85), encoded by L2BAMS5_00105.
- H(+) + 3-Oxostearoyl-[acp] + NADPH ⇌ 3-Hydroxyoctadecanoyl-[acp] + NADP(+) in the intracellular. R07763 (EC 1.1.1.100), encoded by L2BAMS5_00243.
- H2O + (2E)-Octadecenoyl-[acp] ⇌ 3-Hydroxyoctadecanoyl-[acp] in the intracellular. R07764 (EC 4.2.1.134), encoded by L2BAMS5_00559.
- H(+) + 3-oxopalmitoyl-[acyl-carrier protein] + NADPH ⇌ (3R)-3-Hydroxypalmitoyl-[acyl-carrier protein] + NADP(+) in the intracellular. (3R)-3-Hydroxypalmitoyl-[acyl-carrier-protein]:NADP+ oxidoreductase (EC 1.1.1.100, 2.3.1.85, 2.3.1.86), encoded by L2BAMS5_00243.
- H2O + trans-Hexadec-2-enoyl-[acp] ⇌ (3R)-3-Hydroxypalmitoyl-[acyl-carrier protein] in the intracellular. (3R)-3-Hydroxypalmitoyl-[acyl-carrier-protein] hydro-lyase (EC 2.3.1.85, 2.3.1.86, 4.2.1.59, 4.2.1.61), encoded by L2BAMS5_00559.
- H(+) + 3-Oxotetradecanoyl-[acp] + NADPH ⇌ (3R)-3-Hydroxytetradecanoyl-[acyl-carrier protein] + NADP(+) in the intracellular. (3R)-3-Hydroxytetradecanoyl-[acyl-carrier-protein]:NADP+ oxidoreductase (EC 1.1.1.100, 2.3.1.85, 2.3.1.86), encoded by L2BAMS5_00243.
- H2O + trans-Tetradec-2-enoyl-[acp] ⇌ (3R)-3-Hydroxytetradecanoyl-[acyl-carrier protein] in the intracellular. (3R)-3-Hydroxypalmitoyl-[acyl-carrier-protein] hydro-lyase (EC 2.3.1.85, 2.3.1.86, 4.2.1.59, 4.2.1.61), encoded by L2BAMS5_00559.
- H(+) + 3-Oxododecanoyl-[acp] + NADPH ⇌ (R)-3-Hydroxydodecanoyl-[acp] + NADP(+) in the intracellular. (3R)-3-Hydroxydodecanoyl-[acyl-carrier-protein]:NADP+ oxidoreductase (EC 1.1.1.100, 2.3.1.85, 2.3.1.86), encoded by L2BAMS5_00243.
- H2O + trans-Dodec-2-enoyl-[acp] ⇌ (R)-3-Hydroxydodecanoyl-[acp] in the intracellular. (3R)-3-Hydroxybutanoyl-[acyl-carrier-protein] hydro-lyase (EC 2.3.1.85, 2.3.1.86, 4.2.1.58, 4.2.1.59, 4.2.1.60, 4.2.1.61), encoded by L2BAMS5_00559.
- H(+) + 3-Oxodecanoyl-[acp] + NADPH ⇌ (3R)-3-Hydroxydecanoyl-[acyl-carrier protein] + NADP(+) in the intracellular. (3R)-3-Hydroxydecanoyl-[acyl-carrier-protein]:NADP+ oxidoreductase (EC 1.1.1.100, 2.3.1.85, 2.3.1.86), encoded by L2BAMS5_00243.
- H2O + trans-Dec-2-enoyl-[acp] ⇌ (3R)-3-Hydroxydecanoyl-[acyl-carrier protein] in the intracellular. (3R)-3-Hydroxybutanoyl-[acyl-carrier-protein] hydro-lyase (EC 2.3.1.85, 2.3.1.86, 4.2.1.58, 4.2.1.59, 4.2.1.60, 4.2.1.61), encoded by L2BAMS5_00559.
- H(+) + 3-Oxooctanoyl-[acp] + NADPH ⇌ (3R)-3-Hydroxyoctanoyl-[acyl-carrier protein] + NADP(+) in the intracellular. (3R)-3-Hydroxyoctanoyl-[acyl-carrier-protein]:NADP+ oxidoreductase (EC 1.1.1.100, 2.3.1.85, 2.3.1.86), encoded by L2BAMS5_00243.
- H2O + trans-Oct-2-enoyl-[acp] ⇌ (3R)-3-Hydroxyoctanoyl-[acyl-carrier protein] in the intracellular. (3R)-3-Hydroxybutanoyl-[acyl-carrier-protein] hydro-lyase (EC 2.3.1.85, 2.3.1.86, 4.2.1.58, 4.2.1.59, 4.2.1.61), encoded by L2BAMS5_00559.
- H(+) + 3-Oxohexanoyl-[acp] + NADPH ⇌ (R)-3-Hydroxyhexanoyl-[acp] + NADP(+) in the intracellular. (3R)-3-Hydroxyhexanoyl-[acyl-carrier-protein]:NADP+ oxidoreductase (EC 1.1.1.100, 2.3.1.85, 2.3.1.86), encoded by L2BAMS5_00243.
- H2O + trans-Hex-2-enoyl-[acp] ⇌ (R)-3-Hydroxyhexanoyl-[acp] in the intracellular. (3R)-3-Hydroxybutanoyl-[acyl-carrier-protein] hydro-lyase (EC 2.3.1.85, 2.3.1.86, 4.2.1.58, 4.2.1.59), encoded by L2BAMS5_00559.
- H(+) + acetoacetyl-[acyl-carrier protein] + NADPH ⇌ NADP(+) + (3R)-3-Hydroxybutanoyl-[acyl-carrier protein] in the intracellular. (3R)-3-Hydroxybutanoyl-[acyl-carrier protein]:NADP+ oxidoreductase (EC 1.1.1.100, 2.3.1.85, 2.3.1.86), encoded by L2BAMS5_00243.
- H2O + But-2-enoyl-[acyl-carrier protein] ⇌ (3R)-3-Hydroxybutanoyl-[acyl-carrier protein] in the intracellular. (3R)-3-Hydroxybutanoyl-[acyl-carrier-protein] hydro-lyase (EC 4.2.1.58, 4.2.1.59), encoded by L2BAMS5_00559.
- H(+) + trans-Tetradec-2-enoyl-[acp] + NADPH ⇌ NADP(+) + myristoyl-[acyl-carrier protein] in the intracellular. Tetradecanoyl-[acyl-carrier protein]:malonyl-CoA C-acyltransferase(decarboxylating, oxoacyl- and enoyl-reducing and thioester-hydrolysing) (EC 1.3.1.10, 2.3.1.85), encoded by L2BAMS5_00105.
- CO(2) + 3-oxopalmitoyl-[acyl-carrier protein] + holo-[acyl-carrier protein] ⇌ carboxyacetyl-[acyl-carrier protein] + myristoyl-[acyl-carrier protein] in the intracellular. Tetradecanoyl-[acyl-carrier protein]:malonyl-[acyl-carrier-protein] C-acyltransferase (decarboxylating) (EC 2.3.1.179, 2.3.1.180, 2.3.1.41, 2.3.1.85, 2.3.1.86), encoded by L2BAMS5_00819.
- acetyl-[acyl-carrier protein] + carboxyacetyl-[acyl-carrier protein] ⇌ acetoacetyl-[acyl-carrier protein] + CO(2) + holo-[acyl-carrier protein] in the intracellular. Acyl-[acyl-carrier-protein]:malonyl-[acyl-carrier-protein] C-acyltransferase (decarboxylating) (EC 2.3.1.179, 2.3.1.180, 2.3.1.41, 2.3.1.85, 2.3.1.86), encoded by L2BAMS5_00245 or L2BAMS5_00819.
- CoA + acetyl-[acyl-carrier protein] ⇌ acetyl-CoA(4-) + holo-[acyl-carrier protein] in the intracellular. acetyl-CoA:[acyl-carrier-protein] S-acetyltransferase (EC 2.3.1.179, 2.3.1.180, 2.3.1.38, 2.3.1.41, 2.3.1.85, 2.3.1.86), encoded by L2BAMS5_00245 or MetaCyc_GJU4_863_MONOMER.
- CO(2) + 3-Oxotetradecanoyl-[acp] + holo-[acyl-carrier protein] ⇌ carboxyacetyl-[acyl-carrier protein] + a dodecanoyl-[acp] in the intracellular. dodecanoyl-[acyl-carrier-protein]:malonyl-[acyl-carrier-protein] C-acyltransferase (decarboxylating) (EC 2.3.1.179, 2.3.1.180, 2.3.1.41, 2.3.1.85, 2.3.1.86), encoded by L2BAMS5_00819.
- H(+) + NADH(2-) + trans-Dodec-2-enoyl-[acp] ⇌ a dodecanoyl-[acp] + NAD(+) in the intracellular. Dodecanoyl-[acyl-carrier protein]:malonyl-CoA C-acyltransferase(decarboxylating, oxoacyl- and enoyl-reducing) (EC 1.3.1.9, 2.3.1.86), encoded by L2BAMS5_00105.
- H(+) + trans-Dodec-2-enoyl-[acp] + NADPH ⇌ NADP(+) + a dodecanoyl-[acp] in the intracellular. Dodecanoyl-[acyl-carrier protein]: malonyl-CoA C-acyltransferase(decarboxylating, oxoacyl- and enoyl-reducing and thioester-hydrolysing) (EC 1.3.1.10, 2.3.1.85), encoded by L2BAMS5_00105.
- H2O + a dodecanoyl-[acp] ⇌ H(+) + laurate + holo-[acyl-carrier protein] in the intracellular. Dodecanoyl-[acyl-carrier-protein] hydrolase (EC 3.1.2.14, 3.1.2.21), no gene assigned.
- CO(2) + 3-Oxododecanoyl-[acp] + holo-[acyl-carrier protein] ⇌ decanoyl-[acyl-carrier protein] + carboxyacetyl-[acyl-carrier protein] in the intracellular. Decanoyl-[acyl-carrier protein]:malonyl-[acyl-carrier-protein] C-acyltransferase (decarboxylating) (EC 2.3.1.179, 2.3.1.180, 2.3.1.41, 2.3.1.85, 2.3.1.86), encoded by L2BAMS5_00819.
- H(+) + NADH(2-) + trans-Dec-2-enoyl-[acp] ⇌ decanoyl-[acyl-carrier protein] + NAD(+) in the intracellular. Decanoyl-[acyl-carrier protein]:malonyl-CoA C-acyltransferase(decarboxylating, oxoacyl- and enoyl-reducing) (EC 1.3.1.9, 2.3.1.86), encoded by L2BAMS5_00105.
- H(+) + trans-Dec-2-enoyl-[acp] + NADPH ⇌ decanoyl-[acyl-carrier protein] + NADP(+) in the intracellular. Decanoyl-[acyl-carrier protein]:malonyl-CoA C-acyltransferase(decarboxylating, oxoacyl- and enoyl-reducing and thioester-hydrolysing) (EC 1.3.1.10, 2.3.1.85), encoded by L2BAMS5_00105.
- H(+) + trans-Oct-2-enoyl-[acp] + NADPH ⇌ NADP(+) + octanoyl-[acyl-carrier protein] in the intracellular. Octanoyl-[acyl-carrier protein]:malonyl-CoA C-acyltransferase(decarboxylating, oxoacyl- and enoyl-reducing and thioester-hydrolysing) (EC 1.3.1.10, 2.3.1.85), encoded by L2BAMS5_00105.
- H(+) + trans-Hex-2-enoyl-[acp] + NADPH ⇌ Hexanoyl-[acp] + NADP(+) in the intracellular. Hexanoyl-[acyl-carrier protein]:oxoacyl- and enoyl-reducing and thioester-hydrolysing) (EC 1.3.1.10, 2.3.1.85), encoded by L2BAMS5_00105.
- CO(2) + 3-Oxooctanoyl-[acp] + holo-[acyl-carrier protein] ⇌ carboxyacetyl-[acyl-carrier protein] + Hexanoyl-[acp] in the intracellular. hexanoyl-[acyl-carrier protein]:malonyl-[acyl-carrier-protein] C-acyltransferase (decarboxylating) (EC 2.3.1.179, 2.3.1.180, 2.3.1.41, 2.3.1.85, 2.3.1.86), encoded by L2BAMS5_00819.
- H(+) + NADH(2-) + trans-Hex-2-enoyl-[acp] ⇌ Hexanoyl-[acp] + NAD(+) in the intracellular. Hexanoyl-[acyl-carrier protein]:malonyl-CoA C-acyltransferase(decarboxylating, oxoacyl- and enoyl-reducing) (EC 1.3.1.9, 2.3.1.86), encoded by L2BAMS5_00105.
- H(+) + NADH(2-) + trans-Tetradec-2-enoyl-[acp] ⇌ myristoyl-[acyl-carrier protein] + NAD(+) in the intracellular. Tetradecanoyl-[acyl-carrier protein]:malonyl-CoA C-acyltransferase(decarboxylating, oxoacyl- and enoyl-reducing) (EC 1.3.1.9, 2.3.1.86), encoded by L2BAMS5_00105.
- H(+) + NADH(2-) + trans-Oct-2-enoyl-[acp] ⇌ NAD(+) + octanoyl-[acyl-carrier protein] in the intracellular. Octanoyl-[acyl-carrier protein]:malonyl-CoA C-acyltransferase(decarboxylating, oxoacyl- and enoyl-reducing) (EC 1.3.1.9, 2.3.1.86), encoded by L2BAMS5_00105.
- H(+) + NADH(2-) + But-2-enoyl-[acyl-carrier protein] ⇌ Butyryl-[acp] + NAD(+) in the intracellular. Butyryl-[acyl-carrier protein]:malonyl-CoA C-acyltransferase(decarboxylating, oxoacyl- and enoyl-reducing) (EC 1.3.1.9, 2.3.1.86), encoded by L2BAMS5_00105.
- CO(2) + 3-Oxohexanoyl-[acp] + holo-[acyl-carrier protein] ⇌ carboxyacetyl-[acyl-carrier protein] + Butyryl-[acp] in the intracellular. butyryl-[acyl-carrier protein]:malonyl-[acyl-carrier-protein] C-acyltransferase (decarboxylating) (EC 2.3.1.179, 2.3.1.180, 2.3.1.41, 2.3.1.85, 2.3.1.86), encoded by L2BAMS5_00819.
- H(+) + But-2-enoyl-[acyl-carrier protein] + NADPH ⇌ Butyryl-[acp] + NADP(+) in the intracellular. Butyryl-[acyl-carrier protein]:malonyl-CoA C-acyltransferase(decarboxylating, oxoacyl- and enoyl-reducing and thioester-hydrolysing) (EC 1.3.1.10), encoded by L2BAMS5_00105.
- CO(2) + 3-Oxodecanoyl-[acp] + holo-[acyl-carrier protein] ⇌ carboxyacetyl-[acyl-carrier protein] + octanoyl-[acyl-carrier protein] in the intracellular. Octanoyl-[acyl-carrier protein]:malonyl-[acyl-carrier-protein] C-acyltransferase (decarboxylating) (EC 2.3.1.179, 2.3.1.180, 2.3.1.41, 2.3.1.85, 2.3.1.86), encoded by L2BAMS5_00819.
- CoA + carboxyacetyl-[acyl-carrier protein] ⇌ malonyl-CoA(5-) + holo-[acyl-carrier protein] in the intracellular. Malonyl-CoA:[acyl-carrier-protein] S-malonyltransferase (EC 2.3.1.0, 2.3.1.39, 2.3.1.85, 2.3.1.86), encoded by L2BAMS5_00244.
- H(+) + malonyl-CoA(5-) + ADP + phosphate ⇌ acetyl-CoA(4-) + ATP + bicarbonate in the intracellular. Acetyl-CoA:carbon-dioxide ligase (ADP-forming) (EC 6.4.1.2), encoded by L2BAMS5_00125 or L2BAMS5_00126 or L2BAMS5_00271 or L2BAMS5_00299.

Genes: L2BAMS5_00105, L2BAMS5_00559, L2BAMS5_00819, L2BAMS5_00243, L2BAMS5_00245, MetaCyc_GJU4_863_MONOMER, L2BAMS5_00244, L2BAMS5_00125, L2BAMS5_00126, L2BAMS5_00271, L2BAMS5_00299

Subsystem: Fatty acid biosynthesis